Thiamine metabolism in Eggerthella lenta
Subsystem of Eggerthella_lenta_DSM11767 (turnbaughlab/2022_Elenta_metabolicReconstructions), a genome-scale metabolic model of Eggerthella lenta. It holds 8 reactions and 24 genes.

1. 4-amino-5-hydroxymethyl-2-methylpyrimidine synthetase
   5-amino-1-(5-phospho-D-ribosyl)imidazole + H2O → 4-Amino-5-hydroxymethyl-2-methylpyrimidine + glycolaldehyde + 0.5 O2 + phosphate  (cytosol)
   Genes: Eggerthella_lenta_DSM11767.CDS.1183 or Eggerthella_lenta_DSM11767.CDS.1183_CDS

2. hydroxymethylpyrimidine kinase (ATP), EC 2.7.1.49
   4-Amino-5-hydroxymethyl-2-methylpyrimidine + ATP → 4-Amino-2-methyl-5-phosphomethylpyrimidine + ADP + H+  (cytosol)
   Genes: Eggerthella_lenta_DSM11767.CDS.1180 or Eggerthella_lenta_DSM11767.CDS.1180_CDS

3. phosphomethylpyrimidine kinase, EC 2.7.4.7
   4-Amino-2-methyl-5-phosphomethylpyrimidine + ATP → 2-Methyl-4-amino-5-hydroxymethylpyrimidine diphosphate + ADP  (cytosol)
   Genes: Eggerthella_lenta_DSM11767.CDS.1180 or Eggerthella_lenta_DSM11767.CDS.1180_CDS

4. thiamine-phosphate diphosphorylase, EC 2.5.1.3
   2-Methyl-4-amino-5-hydroxymethylpyrimidine diphosphate + 4-Methyl-5-(2-phosphoethyl)-thiazole + H+ → Diphosphate + Thiamin monophosphate  (cytosol)
   Genes: Eggerthella_lenta_DSM11767.CDS.1181_CDS or Eggerthella_lenta_DSM11767.CDS.1181

5. thiazole phosphate synthesis
   ATP + L-cysteine + 1-deoxy-D-xylulose 5-phosphate + L-tyrosine → 4-Hydroxy-benzyl alcohol + 4-Methyl-5-(2-phosphoethyl)-thiazole + L-alanine + AMP + CO2 + H2O + H+ + Diphosphate  (cytosol)
   Genes: (Eggerthella_lenta_DSM11767.CDS.3375_CDS or Eggerthella_lenta_DSM11767.CDS.1343 or Eggerthella_lenta_DSM11767.CDS.36 or Eggerthella_lenta_DSM11767.CDS.36_CDS or Eggerthella_lenta_DSM11767.CDS.3375 or Eggerthella_lenta_DSM11767.CDS.1343_CDS) and (Eggerthella_lenta_DSM11767.CDS.1406 or Eggerthella_lenta_DSM11767.CDS.1406_CDS) and unknown genes and (Eggerthella_lenta_DSM11767.CDS.1405 or Eggerthella_lenta_DSM11767.CDS.1405_CDS) and (Eggerthella_lenta_DSM11767.CDS.1407_CDS or Eggerthella_lenta_DSM11767.CDS.1407)

6. Thiamin Pyrophosphokinase (Ec 2.7.6.2)
   ATP + Thiamin → AMP + H+ + Thiamine diphosphate  (cytosol)
   Genes: Eggerthella_lenta_DSM11767.CDS.1192 or Eggerthella_lenta_DSM11767.CDS.1192_CDS

7. thiaminase, EC 3.5.99.2
   H2O + Thiamin → 4-Amino-5-hydroxymethyl-2-methylpyrimidine + 4-Methyl-5-(2-hydroxyethyl)-thiazole + H+  (cytosol)
   Genes: Eggerthella_lenta_DSM11767.CDS.1282_CDS or Eggerthella_lenta_DSM11767.CDS.1282

8. hydroxyethylthiazole kinase, EC 2.7.1.50
   4-Methyl-5-(2-hydroxyethyl)-thiazole + ATP → 4-Methyl-5-(2-phosphoethyl)-thiazole + ADP + H+  (cytosol)
   Genes: Eggerthella_lenta_DSM11767.CDS.1182_CDS or Eggerthella_lenta_DSM11767.CDS.1182